lipid IVA biosynthesis (Vibrio cholerae serogroup O1 El Tor) in an organism or community that the file does not name
Subsystem of Leptolyngbya_sp.O-77 (paromita98/RECONSTRUCTION-OF-GENOME-SCALE-METABOLIC-MODEL), a genome-scale metabolic model of an organism or community that the file does not name. It holds 4 reactions and 4 genes.

- UDP-N-acetylglucosamine + HMA => UDP-3-O-(beta-hydroxymyristoyl)-N-acetylglucosamine + ACP in the cytosol. (R)-3-Hydroxytetradecanoly-[acyl-carrier-protein]:UDP-N-acetyl-glucosamine 3-O-(3-hydroxytetradecanoyl)transferase (EC 2.3.1.129), encoded by NZ_AP017367_1_259306_258533.
- H2O + UDP-3-O-(beta-hydroxymyristoyl)-N-acetylglucosamine <=> Acetate + UDP-3-O-(beta-hydroxymyristoyl)-D-glucosamine in the cytosol. UDP-3-O-[(3R)-3-hydroxymyristoyl]-N-acetylglucosamine amidohydrolase (EC 3.5.1.108), encoded by NZ_AP017367_1_260820_260005.
- UDP-3-O-(beta-hydroxymyristoyl)-D-glucosamine + HMA => H+ + UDP-2,3-bis(3-hydroxytetradecanoyl)glucosamine + ACP in the cytosol. (3R)-3-hydroxymyristoyl-[acyl-carrier protein]:UDP-3-O-[(3R)-3-hydroxymyristoyl]-alpha-D-glucosamine N-acetyltransferase (EC 2.3.1.191), encoded by NZ_AP017367_1_4964681_4963635.
- UDP-2,3-bis(3-hydroxytetradecanoyl)glucosamine + Lipid X <=> UDP + Lipid A disaccharide in the cytosol. UDP-2,3-bis(3-hydroxytetradecanoyl)glucosamine:2,3-bis-(3-hydroxytetradecanoyl)-alpha-D-glucosaminyl-1-phosphate 2,3-bis(3-hydroxytetradecanoyl)-glucosaminyltransferase (EC 2.4.1.182), encoded by NZ_AP017367_1_258446_257304.